Nitrogen metabolism in Clostridium saccharolyticum (strain ATCC 35040 / DSM 2544 / NRCC 2533 / WM1)
Subsystem of Path2Models BMID000000141057, a genome-scale metabolic model of Clostridium saccharolyticum (strain ATCC 35040 / DSM 2544 / NRCC 2533 / WM1). It holds 10 reactions and 23 genes.
The model assigns no subsystems; reactions are grouped by the KEGG pathway of their KEGG reaction, so a group may be only a fragment of its pathway. Arrows are two-way because the pipeline did not curate directions.

1. L-Glutamate:ammonia ligase (ADP-forming), EC 6.3.1.2
   H(+) + L-glutamine zwitterion + ADP + phosphate <-> NH4(+) + ATP + L-glutamate  (intracellular)
   Genes: Closa_0466 or Closa_1272 or MetaCyc_GHTP_489_MONOMER or MetaCyc_GHTP_1318_MONOMER

2. L-Glutamate:NADP+ oxidoreductase (transaminating), EC 1.4.1.13
   H(+) + 2-oxoglutarate + L-glutamine zwitterion + NADPH <-> NADP(+) + 2 L-glutamate  (intracellular)
   Genes: Closa_1143 or Closa_2484 or Closa_2933 or Closa_1261 or Closa_4283 or Closa_1351 or MetaCyc_GHTP_1189_MONOMER or MetaCyc_GHTP_2548_MONOMER or MetaCyc_GHTP_2999_MONOMER

3. L-glutamate:NAD+ oxidoreductase (transaminating), EC 1.4.1.14
   H(+) + NADH(2-) + 2-oxoglutarate + L-glutamine zwitterion <-> NAD(+) + 2 L-glutamate  (intracellular)
   Genes: Closa_1143 or Closa_2484 or Closa_2933 or Closa_1261 or Closa_4283 or Closa_1351 or MetaCyc_GHTP_1189_MONOMER or MetaCyc_GHTP_2548_MONOMER or MetaCyc_GHTP_2999_MONOMER

4. L-Glutamate:NADP+ oxidoreductase (deaminating), EC 1.4.1.13, 1.4.1.2, 1.4.1.3, 1.4.1.4
   H2O + NADP(+) + L-glutamate <-> H(+) + NH4(+) + 2-oxoglutarate + NADPH  (intracellular)
   Genes: Closa_4283 or Closa_1143 or Closa_1261 or Closa_2484 or Closa_2933 or MetaCyc_GHTP_1189_MONOMER or MetaCyc_GHTP_2548_MONOMER or MetaCyc_GHTP_2999_MONOMER

5. L-glutamate:ferredoxin oxidoreductase (transaminating), EC 1.4.7.1
   2 H(+) + 2 reduced ferredoxin + 2-oxoglutarate + L-glutamine zwitterion <-> 2 oxidized ferredoxin + 2 L-glutamate  (intracellular)
   Genes: Closa_2485 or MetaCyc_GHTP_1189_MONOMER or MetaCyc_GHTP_2548_MONOMER or MetaCyc_GHTP_2999_MONOMER or MetaCyc_GHTP_2549_MONOMER

6. L-glutamate:NAD+ oxidoreductase (deaminating), EC 1.4.1.2, 1.4.1.3, 1.4.1.4
   H2O + NAD(+) + L-glutamate <-> H(+) + NADH(2-) + NH4(+) + 2-oxoglutarate  (intracellular)
   Genes: Closa_4283 or Closa_1143 or Closa_1261 or Closa_2484 or Closa_2933 or MetaCyc_GHTP_4369_MONOMER

7. Carbon-dioxide:ammonia ligase (ADP-forming,carbamate-phosphorylating), EC 6.3.4.16
   3 H(+) + carbamoyl phosphate(2-) + 2 ADP + phosphate <-> CO(2) + NH4(+) + H2O + 2 ATP  (intracellular)
   Genes: Closa_1030 or Closa_2519 or MetaCyc_GHTP_1327_MONOMER or MetaCyc_GHTP_1328_MONOMER

8. carbonate hydro-lyase (carbon-dioxide-forming), EC 1.6.5.4, 4.2.1.1
   H(+) + bicarbonate <-> CO(2) + H2O  (intracellular)
   Genes: Closa_2626 or MetaCyc_GHTP_2690_MONOMER

9. Formamide amidohydrolase, EC 3.5.1.49
   formamide + H2O <-> NH4(+) + formate  (intracellular)
   Genes: MetaCyc_GHTP_2367_MONOMER

10. ATP:carbamate phosphotransferase, EC 2.7.2.2, 6.3.4.16
   ATP + carbamate <-> carbamoyl phosphate(2-) + ADP  (intracellular)
   Genes: Closa_1030 or Closa_2519

Genes: Closa_1143, Closa_2484, Closa_2933, Closa_1261, Closa_4283, Closa_1351, MetaCyc_GHTP_1189_MONOMER, MetaCyc_GHTP_2548_MONOMER, MetaCyc_GHTP_2999_MONOMER, Closa_0466, Closa_1272, MetaCyc_GHTP_489_MONOMER, MetaCyc_GHTP_1318_MONOMER, Closa_2485, MetaCyc_GHTP_2549_MONOMER, MetaCyc_GHTP_4369_MONOMER, Closa_2626, MetaCyc_GHTP_2690_MONOMER, Closa_1030, Closa_2519, MetaCyc_GHTP_1327_MONOMER, MetaCyc_GHTP_1328_MONOMER, MetaCyc_GHTP_2367_MONOMER